One subsystem of AGORA2 Escherichia coli KTE33, a genome-scale metabolic model of Escherichia coli KTE33, version 2.01: 5 reactions and 8 genes.

1. Dimethylallyltranstransferase, EC 2.5.1.1
   Dimethylallyl diphosphate + Isopentenyl diphosphate -> Geranyl diphosphate + Diphosphate  (cytosol)
   Genes: (WP_000347246.1 or WEW_RS09155) and unknown genes and WEW_RS06530

2. Geranyltranstransferase, EC 2.5.1.10
   Geranyl diphosphate + Isopentenyl diphosphate -> Farnesyl diphosphate + Diphosphate  (cytosol)
   Genes: ((WEW_RS09155 or WP_000347246.1) and unknown gene and WEW_RS06530 and unknown gene) or (WEW_RS09155 or WP_000347246.1)

3. Farnesyltranstransferase, EC 2.5.1.29
   Farnesyl diphosphate + Isopentenyl diphosphate -> 2-trans,6-trans,10-trans-geranylgeranyl diphosphate(3-) + Diphosphate  (cytosol)
   Genes: WEW_RS06530

4. Farnesyltranstransferase (Trans, Trans, Cis-Geranylgeranyl Diphosphate-Generating), EC 2.5.1.-
   Farnesyl diphosphate + Isopentenyl diphosphate -> Diphosphate + trans,trans,cis-Geranylgeranyl diphosphate  (cytosol)
   Genes: WEW_RS07830

5. Squalene epoxidase (nad[c])
   H+ + NADH + O2 + squalene -> (S)-2,3-epoxysqualene + H2O + NAD+  (cytosol)
   Genes: WP_071594008.1 or WP_000007278.1 or WP_071599014.1 or WP_016158833.1

Subsystem: Cholesterol metabolism